R_intestinalis_L182 (cumbof/muODE): dTDP-alpha-D-mycaminose biosynthesis
Organism: an organism or community that the file does not name
3 reactions and 4 genes.

- Glucose-1-phosphate + TTP ⇌ PPi + dTDPglucose in the cytosol. dTTP:alpha-D-glucose-1-phosphate thymidylyltransferase (EC 2.7.7.24), encoded by LR027880_1_726. KEGG R02328; MetaNetX MNXR99846.
- dTDPglucose → H2O + dTDP-4-oxo-6-deoxy-D-glucose in the cytosol. dTDPglucose 4,6-hydro-lyase (EC 4.2.1.46), encoded by LR027880_1_725. KEGG R06513; MetaNetX MNXR104761.
- L-Glutamate + dTDP-3-oxo-6-deoxy-D-glucose ⇌ 2-Oxoglutarate + dTDP-3-amino-3,6-dideoxy-D-glucose in the cytosol. dTDP-3-amino-3,6-dideoxy-alpha-D-glucopyranose:2-oxoglutarate aminotransferase (EC 2.6.1.89), encoded by LR027880_1_3616 or LR027880_1_3628. KEGG R06423; MetaNetX MNXR110239.